Model Exported from COBRA Toolbox (yms-xjtu/gsmmv1): Citrate cycle (TCA cycle)
Organism: an organism or community that the file does not name
14 reactions and 17 genes.

1. (S)-malate:NAD+ oxidoreductase, EC 1.1.1.37
   NAD + L-Malate ⇌ NADH + Oxaloacetate + H+  (cytosol)
   Genes: TX73_RS00995

2. acetyl-CoA:oxaloacetate C-acetyltransferase (thioester-hydrolysing), EC 2.3.3.1
   H2O + Acetyl-CoA + Oxaloacetate → CoA + H+ + Citrate  (cytosol)
   Genes: TX73_RS15065

3. citrate hydro-lyase (cis-aconitate-forming), EC 4.2.1.3
   Citrate ⇌ H2O + cis-Aconitate  (cytosol)
   Genes: TX73_RS01045

4. isocitrate hydro-lyase (cis-aconitate-forming), EC 4.2.1.3
   Isocitrate ⇌ H2O + cis-Aconitate  (cytosol)
   Genes: TX73_RS01045

5. Succinate:CoA ligase (ADP-forming), EC 6.2.1.5
   ATP + CoA + Succinate ⇌ ADP + Phosphate + Succinyl-CoA  (cytosol)
   Genes: TX73_RS00985 and TX73_RS00990

6. 2-oxoglutarate:ferredoxin oxidoreductase (decarboxylating), EC 1.2.7.3
   CO2 + H+ + Succinyl-CoA + 2 Reducedferredoxin ⇌ CoA + 2-Oxoglutarate + 2 Oxidizedferredoxin  (cytosol)
   Genes: TX73_RS06305 and TX73_RS06295 and TX73_RS06290 and TX73_RS06300

7. 2-Oxoglutarate:Thiamin diphosphate 2-oxidoreductase(decarboxylating, EC 1.2.4.2
   2-Oxoglutarate + TPP + H+ → CO2 + 3-Carboxy-1-hydroxypropyl-ThPP  (cytosol)
   Genes: TX73_RS00980

8. 3-Carboxy-1-hydroxypropyl-ThPP:lipoamde, EC 1.2.4.2
   Lipoamide + 3-Carboxy-1-hydroxypropyl-ThPP ⇌ TPP + S-Succinyldihydrolipoamide  (cytosol)
   Genes: TX73_RS00980

9. succinyl-CoA:enzyme N6-(dihydrolipoyl)lysine S-succinyltransferase, EC 2.3.1.61
   CoA + S-Succinyldihydrolipoamide ⇌ Succinyl-CoA + Dihydrolipoamide  (cytosol)
   Genes: TX73_RS00975

10. pyruvate:ferredoxin 2-oxidoreductase (CoA-acetylating), EC 1.2.7.1
   CO2 + Acetyl-CoA + H+ + 2 Reducedferredoxin ⇌ CoA + Pyruvate + 2 Oxidizedferredoxin  (cytosol)

11. Succinate:(acceptor) oxidoreductase, EC 1.3.99.1
   FAD + Succinate ⇌ Fumarate + FADH2  (cytosol)
   Genes: TX73_RS01130 and TX73_RS01135

12. (S)-malate hydro-lyase (fumarate-forming), EC 4.2.1.2
   L-Malate ⇌ H2O + Fumarate  (cytosol)
   Genes: TX73_RS18130 or TX73_RS06820 or TX73_RS20085

13. Isocitrate:NADP+ oxidoreductase (decarboxylating), EC 1.1.1.42
   NADP + Isocitrate ⇌ NADPH + H+ + Oxalosuccinate  (cytosol)
   Genes: TX73_RS19855

14. oxalosuccinate carboxy-lyase (2-oxoglutarate-forming), EC 1.1.1.42
   H+ + Oxalosuccinate → CO2 + 2-Oxoglutarate  (cytosol)
   Genes: TX73_RS19855